Lactobacillus reuteri strain 609i (Tjmoutinho/Lactobacillus): Phenylalanine metabolism
Organism: Limosilactobacillus reuteri
3 reactions and 3 genes.
The model file names no subsystems; reactions are grouped by the subsystem or pathway that their identifiers have in BiGG, VMH, KEGG or MetaCyc, so a group may be only a fragment of its pathway.

1. 2-phenylacetamide amidohydrolase (rxn01843_c), EC 3.5.1.4
   H2O + H+ + 2-Phenylacetamide <-> NH3 + PACT  (cytosol)
   Genes: 1598_._316_._peg_._281

2. acetaldehyde:NAD+ oxidoreductase (CoA-acetylating) (rxn00171_c), EC 1.2.1.10
   NAD + CoA + Acetaldehyde <-> NADH + Acetyl-CoA + H+  (cytosol)
   Genes: 1598_._316_._peg_._256

3. (S)-3-hydroxyacyl-CoA:NAD+ oxidoreductase (rxn04750_c), EC 1.1.1.157, 1.1.1.35
   NAD + 4 H+ + (3S)-3-Hydroxyadipyl-CoA <-> NADH + 3-Oxoadipyl-CoA  (cytosol)
   Genes: 1598_._316_._peg_._1154 or 1598_._316_._peg_._1154